One subsystem of KBase model GCF_000012005.1, a genome-scale metabolic model of Shigella dysenteriae Sd197: 10 reactions and 8 genes.
The model file names no subsystems; reactions are grouped by the subsystem or pathway that their identifiers have in BiGG, VMH, KEGG or MetaCyc, so a group may be only a fragment of its pathway.

reaction | equation | compartment | EC | gene rule | PMID
5-Amino-2-oxopentanoate:2-oxoglutarate aminotransferase | 2-Oxoglutarate + L-histidinol-phosphate ⇌ L-Glutamate + imidazole acetol-phosphate | cytosol | 2.6.1.9 | SDY_2220 | -
1-(5-phospho-D-ribosyl)-ATP:diphosphate phospho-alpha-D-ribosyl-transferase | ATP + PRPP → PPi + H+ + Phosphoribosyl-ATP | cytosol | 2.4.2.17 | SDY_2222 | -
Phosphoribosyl-ATP pyrophosphohydrolase | H2O + Phosphoribosyl-ATP → PPi + 2 H+ + Phosphoribosyl-AMP | cytosol | 3.6.1.31 | SDY_2215 | -
1-(5-phospho-D-ribosyl)-AMP 1,6-hydrolase | H2O + Phosphoribosyl-AMP ⇌ phosphoribosylformiminoaicar-phosphate | cytosol | 3.5.4.19 | SDY_2215 | -
N-(5'-Phospho-D-ribosylformimino)-5-amino-1- (5''-phospho-D-ribosyl)-4-imidazolecarboxamide ketol-isomerase | H+ + phosphoribosylformiminoaicar-phosphate ⇌ phosphoribulosylformimino-AICAR-phosphate | cytosol | 5.3.1.16 | SDY_2217 | -
Imidazole-glycerol-3-phosphate synthase | L-Glutamine + phosphoribulosylformimino-AICAR-phosphate → L-Glutamate + 2 H+ + D-erythro-imidazol-glycerol-phosphate + AICAR | cytosol | 2.4.2.-, 4.1.3.-, 4.3.2.10 | SDY_2216 and SDY_2218 | -
D-erythro-1-(Imidazol-4-yl)glycerol 3-phosphate hydro-lyase | D-erythro-imidazol-glycerol-phosphate → H2O + imidazole acetol-phosphate | cytosol | 4.2.1.19 | SDY_2219 | -
L-Histidinol-phosphate phosphohydrolase | H2O + L-histidinol-phosphate → Phosphate + L-Histidinol | cytosol | 3.1.3.15 | SDY_2219 | -
L-Histidinol:NAD+ oxidoreductase | NAD + L-Histidinol ⇌ NADH + H+ + L-Histidinal | cytosol | 1.1.1.23 | SDY_2221 | -
L-Histidinal:NAD+ oxidoreductase | H2O + NAD + L-Histidinal → NADH + 2 H+ + L-Histidine | cytosol | 1.1.1.23 | SDY_2221 | -

Genes: SDY_2220, SDY_2222, SDY_2219, SDY_2221, SDY_2215, SDY_2217, SDY_2216, SDY_2218

Subsystem: Histidine metabolism